Path2Models BMID000000142621: Propanoate metabolism
Organism: Thermacetogenium phaeum (strain ATCC BAA-254 / DSM 12270 / PB)
6 reactions and 7 genes.
The model assigns no subsystems; reactions are grouped by the KEGG pathway of their KEGG reaction, so a group may be only a fragment of its pathway. Arrows are two-way because the pipeline did not curate directions.

1. beta-alanine:2-oxoglutarate aminotransferase (MNXR32735_i), EC 2.6.1.19, 2.6.1.55
   3-oxopropanoate + L-glutamate <-> beta-alanine zwitterion + 2-oxoglutarate  (intracellular)
   Genes: Tph_c22330

2. L-Alanine:3-oxopropanoate aminotransferase (MNXR738_i), EC 2.6.1.18
   3-oxopropanoate + L-alanine zwitterion <-> beta-alanine zwitterion + pyruvate  (intracellular)
   Genes: Tph_c22330

3. Acetyl-CoA:carbon-dioxide ligase (ADP-forming) (MNXR358_i), EC 6.4.1.2
   H(+) + malonyl-CoA(5-) + ADP + phosphate <-> acetyl-CoA(4-) + ATP + bicarbonate  (intracellular)
   Genes: Tph_c13690 or Tph_c13700 or Tph_c16370

4. ATP:propanoate phosphotransferase (MNXR4375_i), EC 2.7.2.1, 2.7.2.15
   ATP + propionate <-> propanoyl phosphate + ADP  (intracellular)
   Genes: Tph_c10090

5. propanoyl-CoA:phosphate propanoyltransferase (MNXR4501_i), EC 2.3.1.8, 2.3.1.n10
   CoA + propanoyl phosphate <-> propionyl-CoA(4-) + phosphate  (intracellular)
   Genes: Tph_c10080

6. propanoyl-CoA:formate C-propanoyltransferase (MNXR3938_i), EC 2.3.1.54
   formate + propionyl-CoA(4-) <-> CoA + 2-oxobutanoate  (intracellular)
   Genes: Tph_c09600

Genes: Tph_c22330, Tph_c13690, Tph_c13700, Tph_c16370, Tph_c10080, Tph_c09600, Tph_c10090